Cardiolipin Biosynthesis CL(15:0/a-15:0/i-15:0/i-15:0) (SMP0222515)

Organism: Homo sapiens
Category: Metabolite Pathway / Metabolic

Description:
Cardiolipin (CL) is an important component of the inner mitochondrial membrane where it constitutes about 20% of the total lipid composition. It is essential for the optimal function of numerous enzymes that are involved in mitochondrial energy metabolism (Wikipedia). Cardiolipin biosynthesis occurs mainly in the mitochondria, but there also exists an alternative synthesis route for CDP-diacylglycerol that takes place in the endoplasmic reticulum. This second route may supplement this pathway. All membrane-localized enzymes are coloured dark green in the image. First, dihydroxyacetone phosphate (or glycerone phosphate) from glycolysis is used by the cytosolic enzyme glycerol-3-phosphate dehydrogenase [NAD(+)] to synthesize sn-glycerol 3-phosphate. Second, the mitochondrial outer membrane enzyme glycerol-3-phosphate acyltransferase esterifies an acyl-group to the sn-1 position of sn-glycerol 3-phosphate to form 1-acyl-sn-glycerol 3-phosphate (lysophosphatidic acid or LPA). Third, the enzyme 1-acyl-sn-glycerol-3-phosphate acyltransferase converts LPA into phosphatidic acid (PA or 1,2-diacyl-sn-glycerol 3-phosphate) by esterifying an acyl-group to the sn-2 position of the glycerol backbone. PA is then transferred to the inner mitochondrial membrane to continue cardiolipin synthesis. Fourth, magnesium-dependent phosphatidate cytidylyltransferase catalyzes the conversion of PA into CDP-diacylglycerol. Fifth, CDP-diacylglycerol--glycerol-3-phosphate 3-phosphatidyltransferase synthesizes phosphatidylglycerophosphate (PGP). Sixth, phosphatidylglycerophosphatase and protein-tyrosine phosphatase dephosphorylates PGP to form phosphatidylglycerol (PG). Last, cardiolipin synthase catalyzes the synthesis of cardiolipin by transferring a phosphatidyl group from a second CDP-diacylglycerol to PG. It requires a divalent metal cation cofactor.

Proteins:
Glycerol-3-phosphate dehydrogenase [NAD(+)], cytoplasmic (GPD1, P21695); 1-Acyl-sn-glycerol-3-phosphate acyltransferase epsilon (AGPAT5, Q9NUQ2); Phosphatidate cytidylyltransferase 2 (CDS2, O95674); CDP-diacylglycerol--glycerol-3-phosphate 3-phosphatidyltransferase, mitochondrial (PGS1, Q32NB8); Phosphatidylglycerophosphatase and protein-tyrosine phosphatase 1 (PTPMT1, Q8WUK0); Cardiolipin synthase (CRLS1, Q9UJA2); Glycerol-3-phosphate acyltransferase

Genes in the diagram:
GPAM

Metabolites:
CDP-DG(15:0/15:0); Coenzyme A; Cytidine monophosphate; Cytidine triphosphate; Dihydroxyacetone phosphate; Glycerol 3-phosphate; Hydrogen Ion; LysoPA(15:0/0:0); NAD; NADH; Oleoyl-CoA; PA(15:0/15:0); PG(16:0/16:0); PGP(15:0/15:0); Phosphate; Pyrophosphate; Tetradecanoyl-CoA ; Water

Reactions among these elements:
1. Dihydroxyacetone phosphate + NADH => Glycerol 3-phosphate + NAD; catalysed by Glycerol-3-phosphate dehydrogenase [NAD(+)], cytoplasmic (GPD1)
2. CDP-DG(15:0/15:0) + Glycerol 3-phosphate => PGP(15:0/15:0) + Cytidine monophosphate; catalysed by CDP-diacylglycerol--glycerol-3-phosphate 3-phosphatidyltransferase, mitochondrial

References:
PMID 16678169, PMID 21173190, PMID 22409430, PMID 18238778, PMID 24549054, PMID 7772607, PMID 14702039, PMID 17974005